SRR9221955.asm1 (Gibbons-Lab/2021_microbiome_course_data): Polyprenyl Metabolism
Organism: an organism or community that the file does not name
6 reactions and 3 genes.
The model file names no subsystems; reactions are grouped by the subsystem or pathway that their identifiers have in BiGG, VMH, KEGG or MetaCyc, so a group may be only a fragment of its pathway.

1. HMEDS
   2-C-methyl-D-erythritol 2,4-cyclodiphosphate + 2 Reduced ferredoxin → 2 Oxidized ferredoxin + H2O + Hmbpp c  (cytosol)
   Genes: k79_110_59

2. HMEDR
   2 H+ + Hmbpp c + NADH → H2O + Isopentenyl diphosphate + NAD+  (cytosol)

3. Decaprenyl synthase, EC 2.5.1.91
   Farnesyl diphosphate + 7 Isopentenyl diphosphate → All trans Decaprenyl diphosphate + 7 Diphosphate  (cytosol)
   Genes: k79_169_18 or k79_56_51

4. Undecaprenyl-diphosphate synthase
   All trans Decaprenyl diphosphate + Isopentenyl diphosphate + H+ → Diphosphate + Undecaprenyl diphosphate  (cytosol)
   Genes: k79_56_51

5. IPDPUDCT
   Geranylgeranyl diphosphate + 7 Isopentenyl diphosphate + H+ → 7 Diphosphate + Undecaprenyl diphosphate  (cytosol)
   Genes: k79_56_51

6. 2C-methyl-D-erythritol 2,4 cyclodiphosphate dehydratase
   2-C-methyl-D-erythritol 2,4-cyclodiphosphate + H+ → 1-hydroxy-2-methyl-2-(E)-butenyl 4-diphosphate + H2O  (cytosol)
   Genes: k79_110_59